# Cardiolipin Biosynthesis CL(11:0/i-13:0/a-21:0/22:0) (SMP0614161)

Organism: Rattus norvegicus
Category: Metabolite Pathway / Metabolic
Propagated by homology from SMP0187358

## Description
Cardiolipin (CL) is an important component of the inner mitochondrial membrane where it constitutes about 20% of the total lipid composition. It is essential for the optimal function of numerous enzymes that are involved in mitochondrial energy metabolism (Wikipedia). Cardiolipin biosynthesis occurs mainly in the mitochondria, but there also exists an alternative synthesis route for CDP-diacylglycerol that takes place in the endoplasmic reticulum. This second route may supplement this pathway. All membrane-localized enzymes are coloured dark green in the image. First, dihydroxyacetone phosphate (or glycerone phosphate) from glycolysis is used by the cytosolic enzyme glycerol-3-phosphate dehydrogenase [NAD(+)] to synthesize sn-glycerol 3-phosphate. Second, the mitochondrial outer membrane enzyme glycerol-3-phosphate acyltransferase esterifies an acyl-group to the sn-1 position of sn-glycerol 3-phosphate to form 1-acyl-sn-glycerol 3-phosphate (lysophosphatidic acid or LPA). Third, the enzyme 1-acyl-sn-glycerol-3-phosphate acyltransferase converts LPA into phosphatidic acid (PA or 1,2-diacyl-sn-glycerol 3-phosphate) by esterifying an acyl-group to the sn-2 position of the glycerol backbone. PA is then transferred to the inner mitochondrial membrane to continue cardiolipin synthesis. Fourth, magnesium-dependent phosphatidate cytidylyltransferase catalyzes the conversion of PA into CDP-diacylglycerol. Fifth, CDP-diacylglycerol--glycerol-3-phosphate 3-phosphatidyltransferase synthesizes phosphatidylglycerophosphate (PGP). Sixth, phosphatidylglycerophosphatase and protein-tyrosine phosphatase dephosphorylates PGP to form phosphatidylglycerol (PG). Last, cardiolipin synthase catalyzes the synthesis of cardiolipin by transferring a phosphatidyl group from a second CDP-diacylglycerol to PG. It requires a divalent metal cation cofactor.

## References
PMID 15057822, PMID 22673903, PMID 15489334, PMID 15632090